2-oxoglutarate decarboxylation to succinyl-CoA in Setaria italica
Subsystem of Setaria_italica_SEED_model (dengxiao01/model_contorl), a genome-scale metabolic model of Setaria italica. It holds 3 reactions and 6 genes.
The model file names no subsystems; reactions are grouped by the subsystem or pathway that their identifiers have in BiGG, VMH, KEGG or MetaCyc, so a group may be only a fragment of its pathway.

- CO2 + Oxo-glutarate-dehydro-suc-DH-lipoyl => 2-Oxoglutarate + 2 H+ + Oxo-glutarate-dehydrogenase-lipoyl in the mitochondria_0. alpha ketoglutarate dehydrogenase m0 (EC 1.2.4.2), encoded by Si028803m or Si009245m.
- NAD + Oxo-glutarate-dehydrogenase-DH-lipoyl <=> NADH + H+ + Oxo-glutarate-dehydrogenase-lipoyl in the mitochondria_0. RXN-7716 (EC 1.8.1.4), encoded by Si001653m or Si009915m.
- CoA + Oxo-glutarate-dehydro-suc-DH-lipoyl => H+ + Succinyl-CoA + Oxo-glutarate-dehydrogenase-DH-lipoyl in the mitochondria_0. dihydrolipoyllysine residue succinyltransferase m0 (EC 2.3.1.61), encoded by Si010101m or Si017215m.

Genes: Si028803m, Si009245m, Si001653m, Si009915m, Si010101m, Si017215m